D-Glutamine and D-glutamate metabolism in Lactiplantibacillus plantarum
Subsystem of Lactobacillus plantarum strain NAB1 (Tjmoutinho/Lactobacillus), a genome-scale metabolic model of Lactiplantibacillus plantarum. It holds 3 reactions and 3 genes.
The model file names no subsystems; reactions are grouped by the subsystem or pathway that their identifiers have in BiGG, VMH, KEGG or MetaCyc, so a group may be only a fragment of its pathway.

1. glutamate racemase (rxn00193_c), EC 5.1.1.3
   L-Glutamate <=> D-Glutamate  (cytosol)
   Genes: 1590_._226_._peg_._744 or 1590_._226_._peg_._1314

2. UDP-N-acetylmuramoyl-L-alanine:D-glutamate ligase(ADP-forming) (rxn02008_c), EC 6.3.2.9
   ATP + D-Glutamate + UDP-N-acetylmuramoyl-L-alanine => ADP + Phosphate + H+ + UDP-N-acetylmuramoyl-L-alanyl-D-glutamate  (cytosol)
   Genes: 1590_._226_._peg_._1299

3. UDP-N-acetylmuramate:L-alanine ligase (ADP-forming) (rxn02286_c), EC 6.3.2.8
   ATP + L-Alanine + UDP-MurNAc => ADP + Phosphate + H+ + UDP-N-acetylmuramoyl-L-alanine  (cytosol)

Genes: 1590_._226_._peg_._1299, 1590_._226_._peg_._744, 1590_._226_._peg_._1314